One subsystem of Path2Models BMID000000141537, a genome-scale metabolic model of Penicillium chrysogenum (strain ATCC 28089 / DSM 1075 / Wisconsin 54-1255): 1 reaction and 3 genes.
The model assigns no subsystems; reactions are grouped by the KEGG pathway of their KEGG reaction, so a group may be only a fragment of its pathway. Arrows are two-way because the pipeline did not curate directions.

- H2O + perillyl aldehyde + NAD(+) <-> 2 H(+) + NADH(2-) + perillate in the intracellular. Aldehyde:NAD+ oxidoreductase (EC 1.2.1.3), encoded by Pc06g00180 or Pc21g22810 or Pc22g24860.

Genes: Pc06g00180, Pc21g22810, Pc22g24860

Subsystem: Limonene and pinene degradation